One subsystem of AGORA2 Escherichia coli W26, a genome-scale metabolic model of Escherichia coli W26, version 2.01: 8 reactions and 13 genes.

1. (5-Glutamyl)-peptide:amino-acid 5-glutamyltransferase, EC 2.3.2.2
   L-3-Cyanoalanine + L-glutamate + H+ <-> gamma-Glutamyl-beta-cyanoalanine + H2O  (cytosol)
   Genes: ECW26_RS15930
   MetaNetX MNXR74185

2. (5-Glutamyl)-peptide:amino-acid 5-glutamyltransferase, EC 2.3.2.2
   L-3-Cyanoalanine + L-glutamate + 2 H+ -> gamma-Glutamyl-3-aminopropiononitrile + CO2 + H2O  (cytosol)
   Genes: ECW26_RS15930
   MetaNetX MNXR79647

3. Alanyl Aminopeptidase (Cys-Gly), EC 3.4.11.1, 3.4.11.2, 3.4.11.23, 3.4.13.-, 3.4.13.18
   L-cysteinylglycine + H2O -> L-cysteine + Glycine  (cytosol)
   Genes: ECW26_RS20835 or ECW26_RS19620 or ECW26_RS11385 or ECW26_RS05580 or ECW26_RS08645 or ECW26_RS06275 or ECW26_RS11960 or (ECW26_RS06275 or ECW26_RS19745)
   Rhea 28786; KEGG R00899; MetaNetX MNXR95828

4. Gamma-Glutamylcysteine Synthetase, EC 6.3.2.2
   ATP + L-cysteine + L-glutamate -> ADP + gamma-L-Glutamyl-L-cysteine + H+ + phosphate  (cytosol)
   Genes: ECW26_RS12530
   Rhea 13288; KEGG R00894; MetaNetX MNXR100074

5. Glutathione Synthetase, EC 6.3.2.3
   ATP + gamma-L-Glutamyl-L-cysteine + Glycine -> ADP + Reduced glutathione + H+ + phosphate  (cytosol)
   Genes: ECW26_RS13760
   Rhea 13560; KEGG R00497; MetaNetX MNXR100450

6. Glutathione Peroxidase, EC 1.11.1.9
   2 Reduced glutathione + Hydrogen peroxide -> Oxidized glutathione + 2 H2O  (cytosol)
   Genes: ECW26_RS02165
   MetaNetX MNXR2828

7. glutathione disulfide reductase, EC 1.8.1.7
   2 Reduced glutathione + NADP+ <-> Oxidized glutathione + H+ + NADPH  (cytosol)
   Genes: ECW26_RS16155
   MetaNetX MNXR2826

8. Gamma-glutamyltransferase, EC 2.3.2.2
   L-cysteinylglycine + L-glutamate -> Reduced glutathione + H2O  (cytosol)
   Genes: ECW26_RS15930
   MetaNetX MNXR31648

Subsystem: Glutathione metabolism